One subsystem of halo_metacycmodel_80 (Halo-GEM), a genome-scale metabolic model of an organism that the file does not name: 3 reactions and 3 genes.

1. xylono-1,5-lactonase
   D-xylono-1,5-lactone + H2O → D-xylonate + H+  (system)
   Genes: g0126
   Evidence: PMID 19584053

2. D-xylonate dehydratase, EC 4.2.1.82
   D-xylonate → 2-dehydro-3-deoxy-D-arabinonate + H2O  (system)
   Genes: g0129

3. alpha-ketoglutaric semialdehyde dehydrogenase;2,5-dioxovalerate dehydrogenase;alpha-ketoglutarate semialdehyde dehydrogenase;2,5-dioxopentanoate dehydrogenase, EC 1.2.1.26
   2,5-dioxopentanoate + NADP+ + H2O → 2-oxoglutarate + NADPH + 2 H+  (system)
   Genes: g2830

Genes: g0126, g2830, g0129

Subsystem: D-xylose degradation III